Pathway: Steroid degradation - Sphingopyxis sp. EG6
KEGG pathway speg00984
Organism: Sphingopyxis sp. EG6 (Prokaryotes > Bacteria > Alphaproteobacteria > Sphingopyxis)
Projected from a reference pathway through KEGG orthologs, so not all of it need apply to this organism.
Only part of this genome's gene assignments is listed here.
Class: Metabolism > Xenobiotics biodegradation and metabolism

Reactions
* 3-[(3aS,4S,5R,7aS)-5-Hydroxy-7a-methyl-1-oxooctahydro-1H-inden-4-yl]-3-oxopropanoyl-CoA => Acetyl-CoA + (3aS,4S,5R,7aS)-5-Hydroxy-7a-methyl-1-oxooctahydro-1H-indene-4-carboxyl-CoA. 3-[(3aS,4S,5R,7aS)-5-Hydroxy-7a-methyl-1-oxooctahydro-1H-inden-4-yl]-3-oxopropanoyl-CoA + CoA <=> (3aS,4S,5R,7aS)-5-Hydroxy-7a-methyl-1-oxooctahydro-1H-indene-4-carboxyl-CoA + Acetyl-CoA (R13479, EC 2.3.1.16). Catalysed by acetyl-CoA acyltransferase: SPYCW_0149, SPYCW_0431.
* 9-Carboxy-6-methyl-3,7-dioxononanoyl-CoA => Acetyl-CoA + 7-Carboxy-4-methyl-5-oxoheptanoyl-CoA. 9-Carboxy-6-methyl-3,7-dioxononanoyl-CoA + CoA <=> 7-Carboxy-4-methyl-5-oxoheptanoyl-CoA + Acetyl-CoA (R13483, EC 2.3.1.16). Catalysed by acetyl-CoA acyltransferase: SPYCW_0149, SPYCW_0431.
* (25R)-3-Oxocholest-4-en-26-oyl-CoA <=> (25S)-3-Oxocholest-4-en-26-oyl-CoA (R13462, EC 5.1.99.4). Catalysed by alpha-methylacyl-CoA racemase: SPYCW_1755.
* 3,24-Dioxocholest-4-en-26-oyl-CoA => Propanoyl-CoA + 3-Oxochol-4-en-24-oyl-CoA. 3,24-Dioxocholest-4-en-26-oyl-CoA + CoA <=> 3-Oxochol-4-en-24-oyl-CoA + Propanoyl-CoA (R13467, EC 2.3.1.16). Catalysed by acetyl-CoA acyltransferase: SPYCW_0149, SPYCW_0431.
* 3,22-Dioxochol-4-en-24-oyl-CoA => Acetyl-CoA + 3-Oxopregnene-20-carboxyl-CoA. 3,22-Dioxochol-4-en-24-oyl-CoA + CoA <=> 3-Oxopregnene-20-carboxyl-CoA + Acetyl-CoA (R13471, EC 2.3.1.16). Catalysed by acetyl-CoA acyltransferase: SPYCW_0149, SPYCW_0431.
